One subsystem of ecModel (SysBioChalmers/EnzymeConstrained_humanModels), a genome-scale metabolic model of Homo sapiens: 839 reactions and 33 genes (part 2 of 4).

reaction | equation | compartment | EC | gene rule | PMID
(No11) | 2.0276e-07 prot_O15217 [extracellular] + pmet_HMR_2106 [cytosol] -> 2-hydroxy-17beta-estradiol-4-S-glutathione [cytosol] | several | - | GSTA4 | -
(No12) | 2.0276e-07 prot_Q9Y2Q3 [extracellular] + pmet_HMR_2106 [cytosol] -> 2-hydroxy-17beta-estradiol-4-S-glutathione [cytosol] | several | - | GSTK1 | -
(No13) | 2.0276e-07 prot_P28161 [extracellular] + pmet_HMR_2106 [cytosol] -> 2-hydroxy-17beta-estradiol-4-S-glutathione [cytosol] | several | - | GSTM2 | -
(No14) | 2.0276e-07 prot_P08263 [extracellular] + pmet_HMR_2106 [cytosol] -> 2-hydroxy-17beta-estradiol-4-S-glutathione [cytosol] | several | - | GSTA1 | -
(reversible) (No2) | 2.8935e-08 prot_P09211 [extracellular] + pmet_HMR_2095_REV [cytosol] -> 17beta-estradiol-3,4-quinone [cytosol] + GSH [cytosol] | several | - | GSTP1 | -
(reversible) (No3) | 2.8935e-08 prot_Q99735 [extracellular] + pmet_HMR_2095_REV [cytosol] -> 17beta-estradiol-3,4-quinone [cytosol] + GSH [cytosol] | several | - | MGST2 | -
(reversible) (No4) | 2.8935e-08 prot_O43708 [extracellular] + pmet_HMR_2095_REV [cytosol] -> 17beta-estradiol-3,4-quinone [cytosol] + GSH [cytosol] | several | - | GSTZ1 | -
(reversible) (No5) | 2.8935e-08 prot_P0CG30 [extracellular] + pmet_HMR_2095_REV [cytosol] -> 17beta-estradiol-3,4-quinone [cytosol] + GSH [cytosol] | several | - | GSTT2B | -
(reversible) (No6) | 2.8935e-08 prot_P09488 [extracellular] + pmet_HMR_2095_REV [cytosol] -> 17beta-estradiol-3,4-quinone [cytosol] + GSH [cytosol] | several | - | GSTM1 | -
(reversible) (No7) | 2.8935e-08 prot_P21266 [extracellular] + pmet_HMR_2095_REV [cytosol] -> 17beta-estradiol-3,4-quinone [cytosol] + GSH [cytosol] | several | - | GSTM3 | -
(reversible) (No8) | 2.8935e-08 prot_O14880 [extracellular] + pmet_HMR_2095_REV [cytosol] -> 17beta-estradiol-3,4-quinone [cytosol] + GSH [cytosol] | several | - | MGST3 | -
(reversible) (No9) | 2.8935e-08 prot_P78417 [extracellular] + pmet_HMR_2095_REV [cytosol] -> 17beta-estradiol-3,4-quinone [cytosol] + GSH [cytosol] | several | - | GSTO1 | -
(reversible) (No10) | 2.8935e-08 prot_Q03013 [extracellular] + pmet_HMR_2095_REV [cytosol] -> 17beta-estradiol-3,4-quinone [cytosol] + GSH [cytosol] | several | - | GSTM4 | -
(reversible) (No11) | 2.8935e-08 prot_O15217 [extracellular] + pmet_HMR_2095_REV [cytosol] -> 17beta-estradiol-3,4-quinone [cytosol] + GSH [cytosol] | several | - | GSTA4 | -
(reversible) (No12) | 2.8935e-08 prot_Q9Y2Q3 [extracellular] + pmet_HMR_2095_REV [cytosol] -> 17beta-estradiol-3,4-quinone [cytosol] + GSH [cytosol] | several | - | GSTK1 | -
(reversible) (No13) | 2.8935e-08 prot_P28161 [extracellular] + pmet_HMR_2095_REV [cytosol] -> 17beta-estradiol-3,4-quinone [cytosol] + GSH [cytosol] | several | - | GSTM2 | -
(reversible) (No14) | 2.8935e-08 prot_P08263 [extracellular] + pmet_HMR_2095_REV [cytosol] -> 17beta-estradiol-3,4-quinone [cytosol] + GSH [cytosol] | several | - | GSTA1 | -
(No2) | 2.0276e-07 prot_P09211 [extracellular] + pmet_HMR_2095 [cytosol] -> 4-hydroxy-17beta-estradiol-2-S-glutathione [cytosol] | several | - | GSTP1 | -
(No3) | 2.0276e-07 prot_Q99735 [extracellular] + pmet_HMR_2095 [cytosol] -> 4-hydroxy-17beta-estradiol-2-S-glutathione [cytosol] | several | - | MGST2 | -
(No4) | 2.0276e-07 prot_O43708 [extracellular] + pmet_HMR_2095 [cytosol] -> 4-hydroxy-17beta-estradiol-2-S-glutathione [cytosol] | several | - | GSTZ1 | -
(No5) | 2.0276e-07 prot_P0CG30 [extracellular] + pmet_HMR_2095 [cytosol] -> 4-hydroxy-17beta-estradiol-2-S-glutathione [cytosol] | several | - | GSTT2B | -
(No6) | 2.0276e-07 prot_P09488 [extracellular] + pmet_HMR_2095 [cytosol] -> 4-hydroxy-17beta-estradiol-2-S-glutathione [cytosol] | several | - | GSTM1 | -
(No7) | 2.0276e-07 prot_P21266 [extracellular] + pmet_HMR_2095 [cytosol] -> 4-hydroxy-17beta-estradiol-2-S-glutathione [cytosol] | several | - | GSTM3 | -
(No8) | 2.0276e-07 prot_O14880 [extracellular] + pmet_HMR_2095 [cytosol] -> 4-hydroxy-17beta-estradiol-2-S-glutathione [cytosol] | several | - | MGST3 | -
(No9) | 2.0276e-07 prot_P78417 [extracellular] + pmet_HMR_2095 [cytosol] -> 4-hydroxy-17beta-estradiol-2-S-glutathione [cytosol] | several | - | GSTO1 | -
(No10) | 2.0276e-07 prot_Q03013 [extracellular] + pmet_HMR_2095 [cytosol] -> 4-hydroxy-17beta-estradiol-2-S-glutathione [cytosol] | several | - | GSTM4 | -
(No11) | 2.0276e-07 prot_O15217 [extracellular] + pmet_HMR_2095 [cytosol] -> 4-hydroxy-17beta-estradiol-2-S-glutathione [cytosol] | several | - | GSTA4 | -
(No12) | 2.0276e-07 prot_Q9Y2Q3 [extracellular] + pmet_HMR_2095 [cytosol] -> 4-hydroxy-17beta-estradiol-2-S-glutathione [cytosol] | several | - | GSTK1 | -
(No13) | 2.0276e-07 prot_P28161 [extracellular] + pmet_HMR_2095 [cytosol] -> 4-hydroxy-17beta-estradiol-2-S-glutathione [cytosol] | several | - | GSTM2 | -
(No14) | 2.0276e-07 prot_P08263 [extracellular] + pmet_HMR_2095 [cytosol] -> 4-hydroxy-17beta-estradiol-2-S-glutathione [cytosol] | several | - | GSTA1 | -
(No2) | 2.8935e-08 prot_P09211 [extracellular] + pmet_HMR_2072 [cytosol] -> estrone-2,3-quinone [cytosol] + GSH [cytosol] | several | - | GSTP1 | -
(No3) | 2.8935e-08 prot_Q99735 [extracellular] + pmet_HMR_2072 [cytosol] -> estrone-2,3-quinone [cytosol] + GSH [cytosol] | several | - | MGST2 | -
(No4) | 2.8935e-08 prot_O43708 [extracellular] + pmet_HMR_2072 [cytosol] -> estrone-2,3-quinone [cytosol] + GSH [cytosol] | several | - | GSTZ1 | -
(No5) | 2.8935e-08 prot_P0CG30 [extracellular] + pmet_HMR_2072 [cytosol] -> estrone-2,3-quinone [cytosol] + GSH [cytosol] | several | - | GSTT2B | -
(No6) | 2.8935e-08 prot_P09488 [extracellular] + pmet_HMR_2072 [cytosol] -> estrone-2,3-quinone [cytosol] + GSH [cytosol] | several | - | GSTM1 | -
(No7) | 2.8935e-08 prot_P21266 [extracellular] + pmet_HMR_2072 [cytosol] -> estrone-2,3-quinone [cytosol] + GSH [cytosol] | several | - | GSTM3 | -
(No8) | 2.8935e-08 prot_O14880 [extracellular] + pmet_HMR_2072 [cytosol] -> estrone-2,3-quinone [cytosol] + GSH [cytosol] | several | - | MGST3 | -
(No9) | 2.8935e-08 prot_P78417 [extracellular] + pmet_HMR_2072 [cytosol] -> estrone-2,3-quinone [cytosol] + GSH [cytosol] | several | - | GSTO1 | -
(No10) | 2.8935e-08 prot_Q03013 [extracellular] + pmet_HMR_2072 [cytosol] -> estrone-2,3-quinone [cytosol] + GSH [cytosol] | several | - | GSTM4 | -
(No11) | 2.8935e-08 prot_O15217 [extracellular] + pmet_HMR_2072 [cytosol] -> estrone-2,3-quinone [cytosol] + GSH [cytosol] | several | - | GSTA4 | -
(No12) | 2.8935e-08 prot_Q9Y2Q3 [extracellular] + pmet_HMR_2072 [cytosol] -> estrone-2,3-quinone [cytosol] + GSH [cytosol] | several | - | GSTK1 | -
(No13) | 2.8935e-08 prot_P28161 [extracellular] + pmet_HMR_2072 [cytosol] -> estrone-2,3-quinone [cytosol] + GSH [cytosol] | several | - | GSTM2 | -
(No14) | 2.8935e-08 prot_P08263 [extracellular] + pmet_HMR_2072 [cytosol] -> estrone-2,3-quinone [cytosol] + GSH [cytosol] | several | - | GSTA1 | -
(reversible) (No2) | 2.0276e-07 prot_P09211 [extracellular] + pmet_HMR_2072_REV [cytosol] -> 2-hydroxyestrone-4-S-glutathione [cytosol] | several | - | GSTP1 | -
(reversible) (No3) | 2.0276e-07 prot_Q99735 [extracellular] + pmet_HMR_2072_REV [cytosol] -> 2-hydroxyestrone-4-S-glutathione [cytosol] | several | - | MGST2 | -
(reversible) (No4) | 2.0276e-07 prot_O43708 [extracellular] + pmet_HMR_2072_REV [cytosol] -> 2-hydroxyestrone-4-S-glutathione [cytosol] | several | - | GSTZ1 | -
(reversible) (No5) | 2.0276e-07 prot_P0CG30 [extracellular] + pmet_HMR_2072_REV [cytosol] -> 2-hydroxyestrone-4-S-glutathione [cytosol] | several | - | GSTT2B | -
(reversible) (No6) | 2.0276e-07 prot_P09488 [extracellular] + pmet_HMR_2072_REV [cytosol] -> 2-hydroxyestrone-4-S-glutathione [cytosol] | several | - | GSTM1 | -
(reversible) (No7) | 2.0276e-07 prot_P21266 [extracellular] + pmet_HMR_2072_REV [cytosol] -> 2-hydroxyestrone-4-S-glutathione [cytosol] | several | - | GSTM3 | -
(reversible) (No8) | 2.0276e-07 prot_O14880 [extracellular] + pmet_HMR_2072_REV [cytosol] -> 2-hydroxyestrone-4-S-glutathione [cytosol] | several | - | MGST3 | -
(reversible) (No9) | 2.0276e-07 prot_P78417 [extracellular] + pmet_HMR_2072_REV [cytosol] -> 2-hydroxyestrone-4-S-glutathione [cytosol] | several | - | GSTO1 | -
(reversible) (No10) | 2.0276e-07 prot_Q03013 [extracellular] + pmet_HMR_2072_REV [cytosol] -> 2-hydroxyestrone-4-S-glutathione [cytosol] | several | - | GSTM4 | -
(reversible) (No11) | 2.0276e-07 prot_O15217 [extracellular] + pmet_HMR_2072_REV [cytosol] -> 2-hydroxyestrone-4-S-glutathione [cytosol] | several | - | GSTA4 | -
(reversible) (No12) | 2.0276e-07 prot_Q9Y2Q3 [extracellular] + pmet_HMR_2072_REV [cytosol] -> 2-hydroxyestrone-4-S-glutathione [cytosol] | several | - | GSTK1 | -
(reversible) (No13) | 2.0276e-07 prot_P28161 [extracellular] + pmet_HMR_2072_REV [cytosol] -> 2-hydroxyestrone-4-S-glutathione [cytosol] | several | - | GSTM2 | -
(reversible) (No14) | 2.0276e-07 prot_P08263 [extracellular] + pmet_HMR_2072_REV [cytosol] -> 2-hydroxyestrone-4-S-glutathione [cytosol] | several | - | GSTA1 | -
(No2) | 2.8935e-08 prot_P09211 [extracellular] + pmet_HMR_2068 [cytosol] -> estrone-2,3-quinone [cytosol] + GSH [cytosol] | several | - | GSTP1 | -
(No3) | 2.8935e-08 prot_Q99735 [extracellular] + pmet_HMR_2068 [cytosol] -> estrone-2,3-quinone [cytosol] + GSH [cytosol] | several | - | MGST2 | -
(No4) | 2.8935e-08 prot_O43708 [extracellular] + pmet_HMR_2068 [cytosol] -> estrone-2,3-quinone [cytosol] + GSH [cytosol] | several | - | GSTZ1 | -
(No5) | 2.8935e-08 prot_P0CG30 [extracellular] + pmet_HMR_2068 [cytosol] -> estrone-2,3-quinone [cytosol] + GSH [cytosol] | several | - | GSTT2B | -
(No6) | 2.8935e-08 prot_P09488 [extracellular] + pmet_HMR_2068 [cytosol] -> estrone-2,3-quinone [cytosol] + GSH [cytosol] | several | - | GSTM1 | -
(No7) | 2.8935e-08 prot_P21266 [extracellular] + pmet_HMR_2068 [cytosol] -> estrone-2,3-quinone [cytosol] + GSH [cytosol] | several | - | GSTM3 | -
(No8) | 2.8935e-08 prot_O14880 [extracellular] + pmet_HMR_2068 [cytosol] -> estrone-2,3-quinone [cytosol] + GSH [cytosol] | several | - | MGST3 | -
(No9) | 2.8935e-08 prot_P78417 [extracellular] + pmet_HMR_2068 [cytosol] -> estrone-2,3-quinone [cytosol] + GSH [cytosol] | several | - | GSTO1 | -
(No10) | 2.8935e-08 prot_Q03013 [extracellular] + pmet_HMR_2068 [cytosol] -> estrone-2,3-quinone [cytosol] + GSH [cytosol] | several | - | GSTM4 | -
(No11) | 2.8935e-08 prot_O15217 [extracellular] + pmet_HMR_2068 [cytosol] -> estrone-2,3-quinone [cytosol] + GSH [cytosol] | several | - | GSTA4 | -
(No12) | 2.8935e-08 prot_Q9Y2Q3 [extracellular] + pmet_HMR_2068 [cytosol] -> estrone-2,3-quinone [cytosol] + GSH [cytosol] | several | - | GSTK1 | -
(No13) | 2.8935e-08 prot_P28161 [extracellular] + pmet_HMR_2068 [cytosol] -> estrone-2,3-quinone [cytosol] + GSH [cytosol] | several | - | GSTM2 | -
(No14) | 2.8935e-08 prot_P08263 [extracellular] + pmet_HMR_2068 [cytosol] -> estrone-2,3-quinone [cytosol] + GSH [cytosol] | several | - | GSTA1 | -
(arm) | 2-hydroxyestrone-1-S-glutathione -> pmet_HMR_2069 | mitochondria | - | MGST1 or GSTP1 or MGST2 or GSTT2 or GSTZ1 or GSTT2B or GSTM1 or GSTM3 or MGST3 or GSTO1 or GSTM4 or GSTA4 or GSTK1 or GSTM2 or GSTA1 | -
(No1) | 2.8935e-08 prot_P10620 [extracellular] + pmet_HMR_2069 [mitochondria] -> estrone-2,3-quinone [mitochondria] + GSH [mitochondria] | several | - | MGST1 | -
(reversible) (arm) | estrone-2,3-quinone + GSH -> pmet_HMR_2069_REV | mitochondria | - | MGST1 or GSTP1 or MGST2 or GSTT2 or GSTZ1 or GSTT2B or GSTM1 or GSTM3 or MGST3 or GSTO1 or GSTM4 or GSTA4 or GSTK1 or GSTM2 or GSTA1 | -
(reversible) (No1) | 2.0276e-07 prot_P10620 [extracellular] + pmet_HMR_2069_REV [mitochondria] -> 2-hydroxyestrone-1-S-glutathione [mitochondria] | several | - | MGST1 | -
(reversible) (No2) | 2.0276e-07 prot_P09211 [extracellular] + pmet_HMR_2069_REV [mitochondria] -> 2-hydroxyestrone-1-S-glutathione [mitochondria] | several | - | GSTP1 | -
(reversible) (No3) | 2.0276e-07 prot_Q99735 [extracellular] + pmet_HMR_2069_REV [mitochondria] -> 2-hydroxyestrone-1-S-glutathione [mitochondria] | several | - | MGST2 | -
(reversible) (No4) | 2.0276e-07 prot_O43708 [extracellular] + pmet_HMR_2069_REV [mitochondria] -> 2-hydroxyestrone-1-S-glutathione [mitochondria] | several | - | GSTZ1 | -
(reversible) (No5) | 2.0276e-07 prot_P0CG30 [extracellular] + pmet_HMR_2069_REV [mitochondria] -> 2-hydroxyestrone-1-S-glutathione [mitochondria] | several | - | GSTT2B | -
(reversible) (No6) | 2.0276e-07 prot_P09488 [extracellular] + pmet_HMR_2069_REV [mitochondria] -> 2-hydroxyestrone-1-S-glutathione [mitochondria] | several | - | GSTM1 | -
(reversible) (No7) | 2.0276e-07 prot_P21266 [extracellular] + pmet_HMR_2069_REV [mitochondria] -> 2-hydroxyestrone-1-S-glutathione [mitochondria] | several | - | GSTM3 | -
(reversible) (No8) | 2.0276e-07 prot_O14880 [extracellular] + pmet_HMR_2069_REV [mitochondria] -> 2-hydroxyestrone-1-S-glutathione [mitochondria] | several | - | MGST3 | -
(reversible) (No9) | 2.0276e-07 prot_P78417 [extracellular] + pmet_HMR_2069_REV [mitochondria] -> 2-hydroxyestrone-1-S-glutathione [mitochondria] | several | - | GSTO1 | -
(reversible) (No10) | 2.0276e-07 prot_Q03013 [extracellular] + pmet_HMR_2069_REV [mitochondria] -> 2-hydroxyestrone-1-S-glutathione [mitochondria] | several | - | GSTM4 | -
(reversible) (No11) | 2.0276e-07 prot_O15217 [extracellular] + pmet_HMR_2069_REV [mitochondria] -> 2-hydroxyestrone-1-S-glutathione [mitochondria] | several | - | GSTA4 | -
(reversible) (No12) | 2.0276e-07 prot_Q9Y2Q3 [extracellular] + pmet_HMR_2069_REV [mitochondria] -> 2-hydroxyestrone-1-S-glutathione [mitochondria] | several | - | GSTK1 | -
(reversible) (No13) | 2.0276e-07 prot_P28161 [extracellular] + pmet_HMR_2069_REV [mitochondria] -> 2-hydroxyestrone-1-S-glutathione [mitochondria] | several | - | GSTM2 | -
(reversible) (No14) | 2.0276e-07 prot_P08263 [extracellular] + pmet_HMR_2069_REV [mitochondria] -> 2-hydroxyestrone-1-S-glutathione [mitochondria] | several | - | GSTA1 | -
(reversible) (arm) | estrone-2,3-quinone + GSH -> pmet_HMR_2073_REV | mitochondria | - | MGST1 or GSTP1 or MGST2 or GSTT2 or GSTZ1 or GSTT2B or GSTM1 or GSTM3 or MGST3 or GSTO1 or GSTM4 or GSTA4 or GSTK1 or GSTM2 or GSTA1 | -
(reversible) (No1) | 2.0276e-07 prot_P10620 [extracellular] + pmet_HMR_2073_REV [mitochondria] -> 2-hydroxyestrone-4-S-glutathione [mitochondria] | several | - | MGST1 | -
(arm) | 2-hydroxyestrone-4-S-glutathione -> pmet_HMR_2073 | mitochondria | - | MGST1 or GSTP1 or MGST2 or GSTT2 or GSTZ1 or GSTT2B or GSTM1 or GSTM3 or MGST3 or GSTO1 or GSTM4 or GSTA4 or GSTK1 or GSTM2 or GSTA1 | -
(No1) | 2.8935e-08 prot_P10620 [extracellular] + pmet_HMR_2073 [mitochondria] -> estrone-2,3-quinone [mitochondria] + GSH [mitochondria] | several | - | MGST1 | -
(arm) | 17beta-estradiol-3,4-quinone + GSH -> pmet_HMR_2096 | mitochondria | - | MGST1 or GSTP1 or MGST2 or GSTT2 or GSTZ1 or GSTT2B or GSTM1 or GSTM3 or MGST3 or GSTO1 or GSTM4 or GSTA4 or GSTK1 or GSTM2 or GSTA1 | -
(No1) | 2.0276e-07 prot_P10620 [extracellular] + pmet_HMR_2096 [mitochondria] -> 4-hydroxy-17beta-estradiol-2-S-glutathione [mitochondria] | several | - | MGST1 | -
(reversible) (arm) | 4-hydroxy-17beta-estradiol-2-S-glutathione -> pmet_HMR_2096_REV | mitochondria | - | MGST1 or GSTP1 or MGST2 or GSTT2 or GSTZ1 or GSTT2B or GSTM1 or GSTM3 or MGST3 or GSTO1 or GSTM4 or GSTA4 or GSTK1 or GSTM2 or GSTA1 | -
(reversible) (No1) | 2.8935e-08 prot_P10620 [extracellular] + pmet_HMR_2096_REV [mitochondria] -> 17beta-estradiol-3,4-quinone [mitochondria] + GSH [mitochondria] | several | - | MGST1 | -
(arm) | 17beta-estradiol-2,3-quinone + GSH -> pmet_HMR_2107 | mitochondria | - | MGST1 or GSTP1 or MGST2 or GSTT2 or GSTZ1 or GSTT2B or GSTM1 or GSTM3 or MGST3 or GSTO1 or GSTM4 or GSTA4 or GSTK1 or GSTM2 or GSTA1 | -
(No1) | 2.0276e-07 prot_P10620 [extracellular] + pmet_HMR_2107 [mitochondria] -> 2-hydroxy-17beta-estradiol-4-S-glutathione [mitochondria] | several | - | MGST1 | -
(reversible) (arm) | 2-hydroxy-17beta-estradiol-4-S-glutathione -> pmet_HMR_2107_REV | mitochondria | - | MGST1 or GSTP1 or MGST2 or GSTT2 or GSTZ1 or GSTT2B or GSTM1 or GSTM3 or MGST3 or GSTO1 or GSTM4 or GSTA4 or GSTK1 or GSTM2 or GSTA1 | -
(reversible) (No1) | 2.8935e-08 prot_P10620 [extracellular] + pmet_HMR_2107_REV [mitochondria] -> 17beta-estradiol-2,3-quinone [mitochondria] + GSH [mitochondria] | several | - | MGST1 | -
(arm) | 17beta-estradiol-2,3-quinone + GSH -> pmet_HMR_2111 | mitochondria | - | MGST1 or GSTP1 or MGST2 or GSTT2 or GSTZ1 or GSTT2B or GSTM1 or GSTM3 or MGST3 or GSTO1 or GSTM4 or GSTA4 or GSTK1 or GSTM2 or GSTA1 | -
(No1) | 2.0276e-07 prot_P10620 [extracellular] + pmet_HMR_2111 [mitochondria] -> 2-hydroxy-17beta-estradiol-1-S-glutathione [mitochondria] | several | - | MGST1 | -
(reversible) (arm) | 2-hydroxy-17beta-estradiol-1-S-glutathione -> pmet_HMR_2111_REV | mitochondria | - | MGST1 or GSTP1 or MGST2 or GSTT2 or GSTZ1 or GSTT2B or GSTM1 or GSTM3 or MGST3 or GSTO1 or GSTM4 or GSTA4 or GSTK1 or GSTM2 or GSTA1 | -
(reversible) (No1) | 2.8935e-08 prot_P10620 [extracellular] + pmet_HMR_2111_REV [mitochondria] -> 17beta-estradiol-2,3-quinone [mitochondria] + GSH [mitochondria] | several | - | MGST1 | -
(reversible) (arm) | estrone-3,4-quinone + GSH -> pmet_HMR_2084_REV | mitochondria | - | MGST1 or GSTP1 or MGST2 or GSTT2 or GSTZ1 or GSTT2B or GSTM1 or GSTM3 or MGST3 or GSTO1 or GSTM4 or GSTA4 or GSTK1 or GSTM2 or GSTA1 | -
(reversible) (No1) | 2.0276e-07 prot_P10620 [extracellular] + pmet_HMR_2084_REV [mitochondria] -> 4-hydroxyestrone-2-S-glutathione [mitochondria] | several | - | MGST1 | -
(arm) | 4-hydroxyestrone-2-S-glutathione -> pmet_HMR_2084 | mitochondria | - | MGST1 or GSTP1 or MGST2 or GSTT2 or GSTZ1 or GSTT2B or GSTM1 or GSTM3 or MGST3 or GSTO1 or GSTM4 or GSTA4 or GSTK1 or GSTM2 or GSTA1 | -
(No1) | 2.8935e-08 prot_P10620 [extracellular] + pmet_HMR_2084 [mitochondria] -> estrone-3,4-quinone [mitochondria] + GSH [mitochondria] | several | - | MGST1 | -
(No2) | 2.8935e-08 prot_P09211 [extracellular] + pmet_HMR_2084 [mitochondria] -> estrone-3,4-quinone [mitochondria] + GSH [mitochondria] | several | - | GSTP1 | -
(No3) | 2.8935e-08 prot_Q99735 [extracellular] + pmet_HMR_2084 [mitochondria] -> estrone-3,4-quinone [mitochondria] + GSH [mitochondria] | several | - | MGST2 | -
(No4) | 2.8935e-08 prot_O43708 [extracellular] + pmet_HMR_2084 [mitochondria] -> estrone-3,4-quinone [mitochondria] + GSH [mitochondria] | several | - | GSTZ1 | -
(No5) | 2.8935e-08 prot_P0CG30 [extracellular] + pmet_HMR_2084 [mitochondria] -> estrone-3,4-quinone [mitochondria] + GSH [mitochondria] | several | - | GSTT2B | -
(No6) | 2.8935e-08 prot_P09488 [extracellular] + pmet_HMR_2084 [mitochondria] -> estrone-3,4-quinone [mitochondria] + GSH [mitochondria] | several | - | GSTM1 | -
(No7) | 2.8935e-08 prot_P21266 [extracellular] + pmet_HMR_2084 [mitochondria] -> estrone-3,4-quinone [mitochondria] + GSH [mitochondria] | several | - | GSTM3 | -
(No8) | 2.8935e-08 prot_O14880 [extracellular] + pmet_HMR_2084 [mitochondria] -> estrone-3,4-quinone [mitochondria] + GSH [mitochondria] | several | - | MGST3 | -
(No9) | 2.8935e-08 prot_P78417 [extracellular] + pmet_HMR_2084 [mitochondria] -> estrone-3,4-quinone [mitochondria] + GSH [mitochondria] | several | - | GSTO1 | -
(No10) | 2.8935e-08 prot_Q03013 [extracellular] + pmet_HMR_2084 [mitochondria] -> estrone-3,4-quinone [mitochondria] + GSH [mitochondria] | several | - | GSTM4 | -
(No11) | 2.8935e-08 prot_O15217 [extracellular] + pmet_HMR_2084 [mitochondria] -> estrone-3,4-quinone [mitochondria] + GSH [mitochondria] | several | - | GSTA4 | -
(No12) | 2.8935e-08 prot_Q9Y2Q3 [extracellular] + pmet_HMR_2084 [mitochondria] -> estrone-3,4-quinone [mitochondria] + GSH [mitochondria] | several | - | GSTK1 | -
(No13) | 2.8935e-08 prot_P28161 [extracellular] + pmet_HMR_2084 [mitochondria] -> estrone-3,4-quinone [mitochondria] + GSH [mitochondria] | several | - | GSTM2 | -
(No14) | 2.8935e-08 prot_P08263 [extracellular] + pmet_HMR_2084 [mitochondria] -> estrone-3,4-quinone [mitochondria] + GSH [mitochondria] | several | - | GSTA1 | -
(reversible) (No2) | 2.0276e-07 prot_P09211 [extracellular] + pmet_HMR_2084_REV [mitochondria] -> 4-hydroxyestrone-2-S-glutathione [mitochondria] | several | - | GSTP1 | -
(reversible) (No3) | 2.0276e-07 prot_Q99735 [extracellular] + pmet_HMR_2084_REV [mitochondria] -> 4-hydroxyestrone-2-S-glutathione [mitochondria] | several | - | MGST2 | -
(reversible) (No4) | 2.0276e-07 prot_O43708 [extracellular] + pmet_HMR_2084_REV [mitochondria] -> 4-hydroxyestrone-2-S-glutathione [mitochondria] | several | - | GSTZ1 | -
(reversible) (No5) | 2.0276e-07 prot_P0CG30 [extracellular] + pmet_HMR_2084_REV [mitochondria] -> 4-hydroxyestrone-2-S-glutathione [mitochondria] | several | - | GSTT2B | -
(reversible) (No6) | 2.0276e-07 prot_P09488 [extracellular] + pmet_HMR_2084_REV [mitochondria] -> 4-hydroxyestrone-2-S-glutathione [mitochondria] | several | - | GSTM1 | -
(reversible) (No7) | 2.0276e-07 prot_P21266 [extracellular] + pmet_HMR_2084_REV [mitochondria] -> 4-hydroxyestrone-2-S-glutathione [mitochondria] | several | - | GSTM3 | -
(reversible) (No8) | 2.0276e-07 prot_O14880 [extracellular] + pmet_HMR_2084_REV [mitochondria] -> 4-hydroxyestrone-2-S-glutathione [mitochondria] | several | - | MGST3 | -
(reversible) (No9) | 2.0276e-07 prot_P78417 [extracellular] + pmet_HMR_2084_REV [mitochondria] -> 4-hydroxyestrone-2-S-glutathione [mitochondria] | several | - | GSTO1 | -
(reversible) (No10) | 2.0276e-07 prot_Q03013 [extracellular] + pmet_HMR_2084_REV [mitochondria] -> 4-hydroxyestrone-2-S-glutathione [mitochondria] | several | - | GSTM4 | -
(reversible) (No11) | 2.0276e-07 prot_O15217 [extracellular] + pmet_HMR_2084_REV [mitochondria] -> 4-hydroxyestrone-2-S-glutathione [mitochondria] | several | - | GSTA4 | -
(reversible) (No12) | 2.0276e-07 prot_Q9Y2Q3 [extracellular] + pmet_HMR_2084_REV [mitochondria] -> 4-hydroxyestrone-2-S-glutathione [mitochondria] | several | - | GSTK1 | -
(reversible) (No13) | 2.0276e-07 prot_P28161 [extracellular] + pmet_HMR_2084_REV [mitochondria] -> 4-hydroxyestrone-2-S-glutathione [mitochondria] | several | - | GSTM2 | -
(reversible) (No14) | 2.0276e-07 prot_P08263 [extracellular] + pmet_HMR_2084_REV [mitochondria] -> 4-hydroxyestrone-2-S-glutathione [mitochondria] | several | - | GSTA1 | -
(reversible) (No2) | 2.8935e-08 prot_P09211 [extracellular] + pmet_HMR_2111_REV [mitochondria] -> 17beta-estradiol-2,3-quinone [mitochondria] + GSH [mitochondria] | several | - | GSTP1 | -
(reversible) (No3) | 2.8935e-08 prot_Q99735 [extracellular] + pmet_HMR_2111_REV [mitochondria] -> 17beta-estradiol-2,3-quinone [mitochondria] + GSH [mitochondria] | several | - | MGST2 | -
(reversible) (No4) | 2.8935e-08 prot_O43708 [extracellular] + pmet_HMR_2111_REV [mitochondria] -> 17beta-estradiol-2,3-quinone [mitochondria] + GSH [mitochondria] | several | - | GSTZ1 | -
(reversible) (No5) | 2.8935e-08 prot_P0CG30 [extracellular] + pmet_HMR_2111_REV [mitochondria] -> 17beta-estradiol-2,3-quinone [mitochondria] + GSH [mitochondria] | several | - | GSTT2B | -
(reversible) (No6) | 2.8935e-08 prot_P09488 [extracellular] + pmet_HMR_2111_REV [mitochondria] -> 17beta-estradiol-2,3-quinone [mitochondria] + GSH [mitochondria] | several | - | GSTM1 | -
(reversible) (No7) | 2.8935e-08 prot_P21266 [extracellular] + pmet_HMR_2111_REV [mitochondria] -> 17beta-estradiol-2,3-quinone [mitochondria] + GSH [mitochondria] | several | - | GSTM3 | -
(reversible) (No8) | 2.8935e-08 prot_O14880 [extracellular] + pmet_HMR_2111_REV [mitochondria] -> 17beta-estradiol-2,3-quinone [mitochondria] + GSH [mitochondria] | several | - | MGST3 | -
(reversible) (No9) | 2.8935e-08 prot_P78417 [extracellular] + pmet_HMR_2111_REV [mitochondria] -> 17beta-estradiol-2,3-quinone [mitochondria] + GSH [mitochondria] | several | - | GSTO1 | -
(reversible) (No10) | 2.8935e-08 prot_Q03013 [extracellular] + pmet_HMR_2111_REV [mitochondria] -> 17beta-estradiol-2,3-quinone [mitochondria] + GSH [mitochondria] | several | - | GSTM4 | -
(reversible) (No11) | 2.8935e-08 prot_O15217 [extracellular] + pmet_HMR_2111_REV [mitochondria] -> 17beta-estradiol-2,3-quinone [mitochondria] + GSH [mitochondria] | several | - | GSTA4 | -
(reversible) (No12) | 2.8935e-08 prot_Q9Y2Q3 [extracellular] + pmet_HMR_2111_REV [mitochondria] -> 17beta-estradiol-2,3-quinone [mitochondria] + GSH [mitochondria] | several | - | GSTK1 | -
(reversible) (No13) | 2.8935e-08 prot_P28161 [extracellular] + pmet_HMR_2111_REV [mitochondria] -> 17beta-estradiol-2,3-quinone [mitochondria] + GSH [mitochondria] | several | - | GSTM2 | -
(reversible) (No14) | 2.8935e-08 prot_P08263 [extracellular] + pmet_HMR_2111_REV [mitochondria] -> 17beta-estradiol-2,3-quinone [mitochondria] + GSH [mitochondria] | several | - | GSTA1 | -
(No2) | 2.0276e-07 prot_P09211 [extracellular] + pmet_HMR_2111 [mitochondria] -> 2-hydroxy-17beta-estradiol-1-S-glutathione [mitochondria] | several | - | GSTP1 | -
(No3) | 2.0276e-07 prot_Q99735 [extracellular] + pmet_HMR_2111 [mitochondria] -> 2-hydroxy-17beta-estradiol-1-S-glutathione [mitochondria] | several | - | MGST2 | -
(No4) | 2.0276e-07 prot_O43708 [extracellular] + pmet_HMR_2111 [mitochondria] -> 2-hydroxy-17beta-estradiol-1-S-glutathione [mitochondria] | several | - | GSTZ1 | -
(No5) | 2.0276e-07 prot_P0CG30 [extracellular] + pmet_HMR_2111 [mitochondria] -> 2-hydroxy-17beta-estradiol-1-S-glutathione [mitochondria] | several | - | GSTT2B | -
(No6) | 2.0276e-07 prot_P09488 [extracellular] + pmet_HMR_2111 [mitochondria] -> 2-hydroxy-17beta-estradiol-1-S-glutathione [mitochondria] | several | - | GSTM1 | -
(No7) | 2.0276e-07 prot_P21266 [extracellular] + pmet_HMR_2111 [mitochondria] -> 2-hydroxy-17beta-estradiol-1-S-glutathione [mitochondria] | several | - | GSTM3 | -
(No8) | 2.0276e-07 prot_O14880 [extracellular] + pmet_HMR_2111 [mitochondria] -> 2-hydroxy-17beta-estradiol-1-S-glutathione [mitochondria] | several | - | MGST3 | -
(No9) | 2.0276e-07 prot_P78417 [extracellular] + pmet_HMR_2111 [mitochondria] -> 2-hydroxy-17beta-estradiol-1-S-glutathione [mitochondria] | several | - | GSTO1 | -
(No10) | 2.0276e-07 prot_Q03013 [extracellular] + pmet_HMR_2111 [mitochondria] -> 2-hydroxy-17beta-estradiol-1-S-glutathione [mitochondria] | several | - | GSTM4 | -
(No11) | 2.0276e-07 prot_O15217 [extracellular] + pmet_HMR_2111 [mitochondria] -> 2-hydroxy-17beta-estradiol-1-S-glutathione [mitochondria] | several | - | GSTA4 | -
(No12) | 2.0276e-07 prot_Q9Y2Q3 [extracellular] + pmet_HMR_2111 [mitochondria] -> 2-hydroxy-17beta-estradiol-1-S-glutathione [mitochondria] | several | - | GSTK1 | -
(No13) | 2.0276e-07 prot_P28161 [extracellular] + pmet_HMR_2111 [mitochondria] -> 2-hydroxy-17beta-estradiol-1-S-glutathione [mitochondria] | several | - | GSTM2 | -
(No14) | 2.0276e-07 prot_P08263 [extracellular] + pmet_HMR_2111 [mitochondria] -> 2-hydroxy-17beta-estradiol-1-S-glutathione [mitochondria] | several | - | GSTA1 | -
(reversible) (No2) | 2.8935e-08 prot_P09211 [extracellular] + pmet_HMR_2107_REV [mitochondria] -> 17beta-estradiol-2,3-quinone [mitochondria] + GSH [mitochondria] | several | - | GSTP1 | -
(reversible) (No3) | 2.8935e-08 prot_Q99735 [extracellular] + pmet_HMR_2107_REV [mitochondria] -> 17beta-estradiol-2,3-quinone [mitochondria] + GSH [mitochondria] | several | - | MGST2 | -
(reversible) (No4) | 2.8935e-08 prot_O43708 [extracellular] + pmet_HMR_2107_REV [mitochondria] -> 17beta-estradiol-2,3-quinone [mitochondria] + GSH [mitochondria] | several | - | GSTZ1 | -
(reversible) (No5) | 2.8935e-08 prot_P0CG30 [extracellular] + pmet_HMR_2107_REV [mitochondria] -> 17beta-estradiol-2,3-quinone [mitochondria] + GSH [mitochondria] | several | - | GSTT2B | -
(reversible) (No6) | 2.8935e-08 prot_P09488 [extracellular] + pmet_HMR_2107_REV [mitochondria] -> 17beta-estradiol-2,3-quinone [mitochondria] + GSH [mitochondria] | several | - | GSTM1 | -
(reversible) (No7) | 2.8935e-08 prot_P21266 [extracellular] + pmet_HMR_2107_REV [mitochondria] -> 17beta-estradiol-2,3-quinone [mitochondria] + GSH [mitochondria] | several | - | GSTM3 | -
(reversible) (No8) | 2.8935e-08 prot_O14880 [extracellular] + pmet_HMR_2107_REV [mitochondria] -> 17beta-estradiol-2,3-quinone [mitochondria] + GSH [mitochondria] | several | - | MGST3 | -
(reversible) (No9) | 2.8935e-08 prot_P78417 [extracellular] + pmet_HMR_2107_REV [mitochondria] -> 17beta-estradiol-2,3-quinone [mitochondria] + GSH [mitochondria] | several | - | GSTO1 | -
(reversible) (No10) | 2.8935e-08 prot_Q03013 [extracellular] + pmet_HMR_2107_REV [mitochondria] -> 17beta-estradiol-2,3-quinone [mitochondria] + GSH [mitochondria] | several | - | GSTM4 | -
(reversible) (No11) | 2.8935e-08 prot_O15217 [extracellular] + pmet_HMR_2107_REV [mitochondria] -> 17beta-estradiol-2,3-quinone [mitochondria] + GSH [mitochondria] | several | - | GSTA4 | -
(reversible) (No12) | 2.8935e-08 prot_Q9Y2Q3 [extracellular] + pmet_HMR_2107_REV [mitochondria] -> 17beta-estradiol-2,3-quinone [mitochondria] + GSH [mitochondria] | several | - | GSTK1 | -
(reversible) (No13) | 2.8935e-08 prot_P28161 [extracellular] + pmet_HMR_2107_REV [mitochondria] -> 17beta-estradiol-2,3-quinone [mitochondria] + GSH [mitochondria] | several | - | GSTM2 | -
(reversible) (No14) | 2.8935e-08 prot_P08263 [extracellular] + pmet_HMR_2107_REV [mitochondria] -> 17beta-estradiol-2,3-quinone [mitochondria] + GSH [mitochondria] | several | - | GSTA1 | -
(No2) | 2.0276e-07 prot_P09211 [extracellular] + pmet_HMR_2107 [mitochondria] -> 2-hydroxy-17beta-estradiol-4-S-glutathione [mitochondria] | several | - | GSTP1 | -
(No3) | 2.0276e-07 prot_Q99735 [extracellular] + pmet_HMR_2107 [mitochondria] -> 2-hydroxy-17beta-estradiol-4-S-glutathione [mitochondria] | several | - | MGST2 | -
(No4) | 2.0276e-07 prot_O43708 [extracellular] + pmet_HMR_2107 [mitochondria] -> 2-hydroxy-17beta-estradiol-4-S-glutathione [mitochondria] | several | - | GSTZ1 | -
(No5) | 2.0276e-07 prot_P0CG30 [extracellular] + pmet_HMR_2107 [mitochondria] -> 2-hydroxy-17beta-estradiol-4-S-glutathione [mitochondria] | several | - | GSTT2B | -
(No6) | 2.0276e-07 prot_P09488 [extracellular] + pmet_HMR_2107 [mitochondria] -> 2-hydroxy-17beta-estradiol-4-S-glutathione [mitochondria] | several | - | GSTM1 | -
(No7) | 2.0276e-07 prot_P21266 [extracellular] + pmet_HMR_2107 [mitochondria] -> 2-hydroxy-17beta-estradiol-4-S-glutathione [mitochondria] | several | - | GSTM3 | -
(No8) | 2.0276e-07 prot_O14880 [extracellular] + pmet_HMR_2107 [mitochondria] -> 2-hydroxy-17beta-estradiol-4-S-glutathione [mitochondria] | several | - | MGST3 | -
(No9) | 2.0276e-07 prot_P78417 [extracellular] + pmet_HMR_2107 [mitochondria] -> 2-hydroxy-17beta-estradiol-4-S-glutathione [mitochondria] | several | - | GSTO1 | -
(No10) | 2.0276e-07 prot_Q03013 [extracellular] + pmet_HMR_2107 [mitochondria] -> 2-hydroxy-17beta-estradiol-4-S-glutathione [mitochondria] | several | - | GSTM4 | -
(No11) | 2.0276e-07 prot_O15217 [extracellular] + pmet_HMR_2107 [mitochondria] -> 2-hydroxy-17beta-estradiol-4-S-glutathione [mitochondria] | several | - | GSTA4 | -
(No12) | 2.0276e-07 prot_Q9Y2Q3 [extracellular] + pmet_HMR_2107 [mitochondria] -> 2-hydroxy-17beta-estradiol-4-S-glutathione [mitochondria] | several | - | GSTK1 | -
(No13) | 2.0276e-07 prot_P28161 [extracellular] + pmet_HMR_2107 [mitochondria] -> 2-hydroxy-17beta-estradiol-4-S-glutathione [mitochondria] | several | - | GSTM2 | -
(No14) | 2.0276e-07 prot_P08263 [extracellular] + pmet_HMR_2107 [mitochondria] -> 2-hydroxy-17beta-estradiol-4-S-glutathione [mitochondria] | several | - | GSTA1 | -
(reversible) (No2) | 2.8935e-08 prot_P09211 [extracellular] + pmet_HMR_2096_REV [mitochondria] -> 17beta-estradiol-3,4-quinone [mitochondria] + GSH [mitochondria] | several | - | GSTP1 | -
(reversible) (No3) | 2.8935e-08 prot_Q99735 [extracellular] + pmet_HMR_2096_REV [mitochondria] -> 17beta-estradiol-3,4-quinone [mitochondria] + GSH [mitochondria] | several | - | MGST2 | -
(reversible) (No4) | 2.8935e-08 prot_O43708 [extracellular] + pmet_HMR_2096_REV [mitochondria] -> 17beta-estradiol-3,4-quinone [mitochondria] + GSH [mitochondria] | several | - | GSTZ1 | -
(reversible) (No5) | 2.8935e-08 prot_P0CG30 [extracellular] + pmet_HMR_2096_REV [mitochondria] -> 17beta-estradiol-3,4-quinone [mitochondria] + GSH [mitochondria] | several | - | GSTT2B | -
(reversible) (No6) | 2.8935e-08 prot_P09488 [extracellular] + pmet_HMR_2096_REV [mitochondria] -> 17beta-estradiol-3,4-quinone [mitochondria] + GSH [mitochondria] | several | - | GSTM1 | -
(reversible) (No7) | 2.8935e-08 prot_P21266 [extracellular] + pmet_HMR_2096_REV [mitochondria] -> 17beta-estradiol-3,4-quinone [mitochondria] + GSH [mitochondria] | several | - | GSTM3 | -
(reversible) (No8) | 2.8935e-08 prot_O14880 [extracellular] + pmet_HMR_2096_REV [mitochondria] -> 17beta-estradiol-3,4-quinone [mitochondria] + GSH [mitochondria] | several | - | MGST3 | -
(reversible) (No9) | 2.8935e-08 prot_P78417 [extracellular] + pmet_HMR_2096_REV [mitochondria] -> 17beta-estradiol-3,4-quinone [mitochondria] + GSH [mitochondria] | several | - | GSTO1 | -
(reversible) (No10) | 2.8935e-08 prot_Q03013 [extracellular] + pmet_HMR_2096_REV [mitochondria] -> 17beta-estradiol-3,4-quinone [mitochondria] + GSH [mitochondria] | several | - | GSTM4 | -
(reversible) (No11) | 2.8935e-08 prot_O15217 [extracellular] + pmet_HMR_2096_REV [mitochondria] -> 17beta-estradiol-3,4-quinone [mitochondria] + GSH [mitochondria] | several | - | GSTA4 | -
(reversible) (No12) | 2.8935e-08 prot_Q9Y2Q3 [extracellular] + pmet_HMR_2096_REV [mitochondria] -> 17beta-estradiol-3,4-quinone [mitochondria] + GSH [mitochondria] | several | - | GSTK1 | -
(reversible) (No13) | 2.8935e-08 prot_P28161 [extracellular] + pmet_HMR_2096_REV [mitochondria] -> 17beta-estradiol-3,4-quinone [mitochondria] + GSH [mitochondria] | several | - | GSTM2 | -
(reversible) (No14) | 2.8935e-08 prot_P08263 [extracellular] + pmet_HMR_2096_REV [mitochondria] -> 17beta-estradiol-3,4-quinone [mitochondria] + GSH [mitochondria] | several | - | GSTA1 | -
(No2) | 2.0276e-07 prot_P09211 [extracellular] + pmet_HMR_2096 [mitochondria] -> 4-hydroxy-17beta-estradiol-2-S-glutathione [mitochondria] | several | - | GSTP1 | -
(No3) | 2.0276e-07 prot_Q99735 [extracellular] + pmet_HMR_2096 [mitochondria] -> 4-hydroxy-17beta-estradiol-2-S-glutathione [mitochondria] | several | - | MGST2 | -
(No4) | 2.0276e-07 prot_O43708 [extracellular] + pmet_HMR_2096 [mitochondria] -> 4-hydroxy-17beta-estradiol-2-S-glutathione [mitochondria] | several | - | GSTZ1 | -
(No5) | 2.0276e-07 prot_P0CG30 [extracellular] + pmet_HMR_2096 [mitochondria] -> 4-hydroxy-17beta-estradiol-2-S-glutathione [mitochondria] | several | - | GSTT2B | -
(No6) | 2.0276e-07 prot_P09488 [extracellular] + pmet_HMR_2096 [mitochondria] -> 4-hydroxy-17beta-estradiol-2-S-glutathione [mitochondria] | several | - | GSTM1 | -
(No7) | 2.0276e-07 prot_P21266 [extracellular] + pmet_HMR_2096 [mitochondria] -> 4-hydroxy-17beta-estradiol-2-S-glutathione [mitochondria] | several | - | GSTM3 | -
(No8) | 2.0276e-07 prot_O14880 [extracellular] + pmet_HMR_2096 [mitochondria] -> 4-hydroxy-17beta-estradiol-2-S-glutathione [mitochondria] | several | - | MGST3 | -
(No9) | 2.0276e-07 prot_P78417 [extracellular] + pmet_HMR_2096 [mitochondria] -> 4-hydroxy-17beta-estradiol-2-S-glutathione [mitochondria] | several | - | GSTO1 | -
(No10) | 2.0276e-07 prot_Q03013 [extracellular] + pmet_HMR_2096 [mitochondria] -> 4-hydroxy-17beta-estradiol-2-S-glutathione [mitochondria] | several | - | GSTM4 | -
(No11) | 2.0276e-07 prot_O15217 [extracellular] + pmet_HMR_2096 [mitochondria] -> 4-hydroxy-17beta-estradiol-2-S-glutathione [mitochondria] | several | - | GSTA4 | -
(No12) | 2.0276e-07 prot_Q9Y2Q3 [extracellular] + pmet_HMR_2096 [mitochondria] -> 4-hydroxy-17beta-estradiol-2-S-glutathione [mitochondria] | several | - | GSTK1 | -
(No13) | 2.0276e-07 prot_P28161 [extracellular] + pmet_HMR_2096 [mitochondria] -> 4-hydroxy-17beta-estradiol-2-S-glutathione [mitochondria] | several | - | GSTM2 | -
(No14) | 2.0276e-07 prot_P08263 [extracellular] + pmet_HMR_2096 [mitochondria] -> 4-hydroxy-17beta-estradiol-2-S-glutathione [mitochondria] | several | - | GSTA1 | -
(No2) | 2.8935e-08 prot_P09211 [extracellular] + pmet_HMR_2073 [mitochondria] -> estrone-2,3-quinone [mitochondria] + GSH [mitochondria] | several | - | GSTP1 | -
(No3) | 2.8935e-08 prot_Q99735 [extracellular] + pmet_HMR_2073 [mitochondria] -> estrone-2,3-quinone [mitochondria] + GSH [mitochondria] | several | - | MGST2 | -
(No4) | 2.8935e-08 prot_O43708 [extracellular] + pmet_HMR_2073 [mitochondria] -> estrone-2,3-quinone [mitochondria] + GSH [mitochondria] | several | - | GSTZ1 | -
(No5) | 2.8935e-08 prot_P0CG30 [extracellular] + pmet_HMR_2073 [mitochondria] -> estrone-2,3-quinone [mitochondria] + GSH [mitochondria] | several | - | GSTT2B | -
(No6) | 2.8935e-08 prot_P09488 [extracellular] + pmet_HMR_2073 [mitochondria] -> estrone-2,3-quinone [mitochondria] + GSH [mitochondria] | several | - | GSTM1 | -

Subsystem: Estrogen metabolism